Organism: Homo sapiens
Category: Metabolic

Description:
A triglyceride (TG, triacylglycerol, TAG, or triacylglyceride) is an ester derived from glycerol and three fatty acids. Triglycerides are the main constituents of body fat in humans and other animals, as well as vegetable fat. They are also present in the blood to enable the bidirectional transference of adipose fat and blood glucose from the liver, and are a major component of human skin oils. (Wikipedia) De novo biosynthesis of triglycerides is also known as the phosphatidic acid pathway, and it is mainly associated with the liver and adipose tissue. All membrane-localized enzymes are coloured dark green in the image. First, dihydroxyacetone phosphate (or glycerone phosphate) from glycolysis is used by the cytosolic enzyme glycerol-3-phosphate dehydrogenase [NAD(+)] to synthesize sn-glycerol 3-phosphate. Second, the mitochondrial outer membrane enzyme glycerol-3-phosphate acyltransferase esterifies an acyl-group to the sn-1 position of sn-glycerol 3-phosphate to form 1-acyl-sn-glycerol 3-phosphate (lysophosphatidic acid or LPA). The next three steps are localized to the endoplasmic reticulum membrane. The enzyme 1-acyl-sn-glycerol-3-phosphate acyltransferase converts LPA into phosphatidic acid (1,2-diacyl-sn-glycerol 3-phosphate) by esterifying an acyl-group to the sn-2 position of the glycerol backbone. Next, magnesium-dependent phosphatidate phosphatase catalyzes the conversion of phosphatidic acid into diacylglycerol. Last, the enzyme diacylglycerol O-acyltransferase synthesizes triacylglycerol from diacylglycerol and a fatty acyl-CoA.

Proteins:
Glycerol-3-phosphate acyltransferase 1, mitochondrial (GPAM, Q9HCL2); Glycerol-3-phosphate dehydrogenase [NAD(+)], cytoplasmic (GPD1, P21695); 1-acyl-sn-glycerol-3-phosphate acyltransferase alpha (AGPAT1, Q99943); Diacylglycerol O-acyltransferase 1 (DGAT1, O75907); Phosphatidate phosphatase LPIN1 (LPIN1, Q14693)

Metabolites:
Adrenoyl-CoA; Arachidonyl-CoA; Coenzyme A; DG(20:4(5Z,8Z,11Z,14Z)/20:5(5Z,8Z,11Z,14Z,17Z)/0:0); Dihydroxyacetone phosphate; Eicosapentaenoyl-CoA; Glycerol 3-phosphate; Hydrogen Ion; LPA(20:4(5Z,8Z,11Z,14Z)/0:0); NAD; NADH; PA(20:4(5Z,8Z,11Z,14Z)/20:5(5Z,8Z,11Z,14Z,17Z)); Phosphate; TG(20:4(5Z,8Z,11Z,14Z)/20:5(5Z,8Z,11Z,14Z,17Z)/22:4(7Z,10Z,13Z,16Z)); Water

Reactions and transport:
1. NADH + Dihydroxyacetone phosphate + Hydrogen Ion => NAD + Glycerol 3-phosphate; catalysed by Glycerol-3-phosphate dehydrogenase [NAD(+)], cytoplasmic (GPD1)
2. Arachidonyl-CoA + Glycerol 3-phosphate => Coenzyme A + LPA(20:4(5Z,8Z,11Z,14Z)/0:0); catalysed by Glycerol-3-phosphate acyltransferase 1, mitochondrial (GPAM)
3. Eicosapentaenoyl-CoA + LPA(20:4(5Z,8Z,11Z,14Z)/0:0) => Coenzyme A + PA(20:4(5Z,8Z,11Z,14Z)/20:5(5Z,8Z,11Z,14Z,17Z)); catalysed by 1-acyl-sn-glycerol-3-phosphate acyltransferase alpha (AGPAT1)
4. Water + PA(20:4(5Z,8Z,11Z,14Z)/20:5(5Z,8Z,11Z,14Z,17Z)) => DG(20:4(5Z,8Z,11Z,14Z)/20:5(5Z,8Z,11Z,14Z,17Z)/0:0) + Phosphate; catalysed by Phosphatidate phosphatase LPIN1 (LPIN1)
5. DG(20:4(5Z,8Z,11Z,14Z)/20:5(5Z,8Z,11Z,14Z,17Z)/0:0) + Adrenoyl-CoA => Coenzyme A + TG(20:4(5Z,8Z,11Z,14Z)/20:5(5Z,8Z,11Z,14Z,17Z)/22:4(7Z,10Z,13Z,16Z)); catalysed by Diacylglycerol O-acyltransferase 1 (DGAT1)

Linked pathways:
Glycolysis via Dihydroxyacetone phosphate

References:
PMID 18238778, PMID 21873652, PMID 16214399, PMID 8944226, PMID 24549054, PMID 7772607, PMID 14702039, PMID 17974005

Pathway: De Novo Triacylglycerol Biosynthesis TG(20:4(5Z,8Z,11Z,14Z)/20:5(5Z,8Z,11Z,14Z,17Z)/22:4(7Z,10Z,13Z,16Z)) (SMP0024947, PW025822)